AGORA2 Streptococcus thermophilus LMD 9: Xenobiotics metabolism
Organism: Streptococcus thermophilus LMD 9
22 reactions and 20 genes.

1. alcophosphamide:NAD+ oxidoreductase (APOR)
   Aldophosphamide + proton + Nicotinamide adenine dinucleotide - reduced ⇌ Alcophosphamide + Nicotinamide adenine dinucleotide  (cytosol)
   Genes: STER_RS09080 or STER_RS09095 or STER_RS09090 or WP_014622018.1 or STER_RS04695 or STER_RS09085 or WP_041827788.1 or STER_RS09075

2. 2-carboxybenzaldehyde dehydrogenase (CBZALDDH)
   Water + Nicotinamide adenine dinucleotide + o-Formylbenzoic acid ⇌ 2 proton + Nicotinamide adenine dinucleotide - reduced + Phthalate  (cytosol)
   Genes: STER_RS06290 or WP_011681318.1

3. cis-3-Chloro-2-propene-1-ol:NAD+ oxidoreductase (CLPOR)
   cis-3-Chloro-2-propene-1-ol + Nicotinamide adenine dinucleotide ⇌ cis-3-Chloroallyl aldehyde + proton + Nicotinamide adenine dinucleotide - reduced  (cytosol)
   Genes: STER_RS09090 or STER_RS09095 or STER_RS09080 or WP_014622018.1 or STER_RS04695 or STER_RS09085 or WP_041827788.1 or STER_RS09075

4. Cyromazine hydrolase (CMZNH)
   Cyclopropylmelamine + Water + proton ⇌ N-Cyclopropylammeline + Ammonium  (cytosol)
   Genes: STER_RS08385

5. N-Cyclopropylammeline Hydrolase (CPAMLNH)
   N-Cyclopropylammeline + Water + proton ⇌ N-Cyclopropylammelide + Ammonium  (cytosol)
   Genes: STER_RS08385

6. N-Cyclopropylammelide Hydrolase (CPALDH)
   N-Cyclopropylammelide + Water + proton ⇌ Cyanuric acid + Cyclopropylamine  (cytosol)
   Genes: STER_RS08385

7. Dichloromethane chloride-lyase (chloride-hydrolysing) (DCMTHCL)
   Dichloromethane + Water ⇌ 2 Hydrochloric Acid + formaldehyde  (cytosol)
   Genes: H0506_RS06615 [WP_002951444.1] or STER_RS07005

8. formaldehyde:NAD+ oxidoreductase (mycothiol-formylating) (FALDOR)
   formaldehyde + Mycothiol + Nicotinamide adenine dinucleotide ⇌ proton + Nicotinamide adenine dinucleotide - reduced + S-Formylmycothiol  (cytosol)
   Genes: STER_RS06290 or WP_011681318.1

9. 5-deoxy-5-fluorocytidine aminohydrolase (DOFCAH)
   5-Deoxy-5-fluorocytidine + Water + proton ⇌ 5-Deoxy-5-fluorouridine + Ammonium  (cytosol)
   Genes: STER_RS03255

10. 5-fluorouridine monophosphate:diphosphate phospho-alpha-D-ribosyl-transferase (FUMNPRT)
   5-Fluorouracil + proton + 5-Phospho-alpha-D-ribose 1-diphosphate ⇌ 5-Fluorouridine monophosphate + Diphosphate  (cytosol)
   Genes: WP_011680591.1 or STER_RS00260

11. Trichloroethanol:NAD+ Oxidoreductase (HMR_7038), EC 1.1.1.1
   Chloral Hydrate + proton + Nicotinamide adenine dinucleotide - reduced → Trichloroethanol + Water + Nicotinamide adenine dinucleotide  (cytosol)
   Genes: STER_RS09085 or STER_RS04695 or WP_041827788.1 or STER_RS09075 or STER_RS09090 or STER_RS09095 or STER_RS09080 or WP_014622018.1

12. 4-Hydroxymethylsalicylaldehyde: NAD+ Oxidoreductase (HMSALDOR)
   2-Hydroxy-4-hydroxymethyl-benzaldehyde + Water + Nicotinamide adenine dinucleotide ⇌ 4-Hydroxymethylsalicylate + 2 proton + Nicotinamide adenine dinucleotide - reduced  (cytosol)
   Genes: WP_011681318.1 or STER_RS06290

13. 1-Hydroxy-2-naphthaldehyde: NAD+ Oxidoreductase (HNALDOR)
   1-Hydroxy-2-naphthaldehyde + Water + Nicotinamide adenine dinucleotide ⇌ 1-Hydroxy-2-naphthoate + 2 proton + Nicotinamide adenine dinucleotide - reduced  (cytosol)
   Genes: WP_011681318.1 or STER_RS06290

14. 4-hydroxy-5-phenyltetrahydro-1,3-oxazin-2-one:NAD+ oxidoreductase (HPTHOOR)
   4-Hydroxy-5-phenyltetrahydro-1,3-oxazin-2-one + Nicotinamide adenine dinucleotide ⇌ 5-Phenyl-1,3-oxazinane-2,4-dione + proton + Nicotinamide adenine dinucleotide - reduced  (cytosol)
   Genes: STER_RS09095 or STER_RS09080 or STER_RS09090 or WP_014622018.1 or STER_RS04695 or STER_RS09085 or STER_RS09075 or WP_041827788.1

15. ATP:5-methyldeoxycytidine-5-phosphate phosphotransferase (MDOCPPT)
   ATP + Deoxy-5-methylcytidylate ⇌ 5-Methyldeoxycytidine diphosphate + ADP  (cytosol)
   Genes: pyrH [WP_002949867.1]

16. 3-Methylsalicylaldehyde: NAD+ Oxidoreductase (MSALDOR)
   Water + 2-Hydroxy-3-methylbenzaldehyde + Nicotinamide adenine dinucleotide ⇌ 3-Methylsalicylate + 2 proton + Nicotinamide adenine dinucleotide - reduced  (cytosol)
   Genes: STER_RS06290 or WP_011681318.1

17. 1-Naphthaldehyde: NAD+ Oxidoreductase (NPTHALDOR)
   1-Naphthaldehyde + Water + Nicotinamide adenine dinucleotide ⇌ alpha-Naphthoic acid + 2 proton + Nicotinamide adenine dinucleotide - reduced  (cytosol)
   Genes: WP_011681318.1 or STER_RS06290

18. 2-Naphthaldehyde: NAD+ Oxidoreductase (NPTHLTOR)
   2-Naphthaldehyde + Water + Nicotinamide adenine dinucleotide ⇌ beta-Naphthoic acid + 2 proton + Nicotinamide adenine dinucleotide - reduced  (cytosol)
   Genes: STER_RS06290 or WP_011681318.1

19. 2-phenyl-1,3-propanediol monocarbamate:NAD+ oxidoreductase (PPDMCOR)
   2-Phenyl-1,3-propanediol monocarbamate + Nicotinamide adenine dinucleotide ⇌ 3-Carbamoyl-2-phenylpropionaldehyde + proton + Nicotinamide adenine dinucleotide - reduced  (cytosol)
   Genes: STER_RS04695 or STER_RS09085 or WP_041827788.1 or STER_RS09075 or STER_RS09090 or STER_RS09095 or STER_RS09080 or WP_014622018.1

20. trans-3-Chloro-2-propene-1-ol:NAD+ oxidoreductase (TCLPOR)
   Nicotinamide adenine dinucleotide + trans-3-Chloro-2-propene-1-ol ⇌ proton + Nicotinamide adenine dinucleotide - reduced + trans-3-Chloroallyl aldehyde  (cytosol)
   Genes: STER_RS09090 or STER_RS09080 or STER_RS09095 or WP_014622018.1 or STER_RS09085 or STER_RS04695 or WP_041827788.1 or STER_RS09075

21. 6-thioinosine 5-monophosphate:NAD+ oxidoreductase (TIMNPOR)
   6-Thioinosine 5-monophosphate + Water + Nicotinamide adenine dinucleotide ⇌ 6-Thioxanthine 5-monophosphate + proton + Nicotinamide adenine dinucleotide - reduced  (cytosol)
   Genes: WP_011227627.1

22. ATP:viomycin O-phosphotransferase (VMCNPT)
   ATP + Viomycin ⇌ ADP + proton + O-Phosphoviomycin  (cytosol)
   Genes: WP_011681488.1 or STER_RS03290